Pathway: Metabolic pathways - Pseudomonas sp. AN-1 (part 6 of 9)
KEGG pathway psao01100
Organism: Pseudomonas sp. AN-1 (Prokaryotes > Bacteria > other Gammaproteobacteria > Pseudomonas)
Projected from a reference pathway through KEGG orthologs, so not all of it need apply to this organism.
Only part of this genome's gene assignments is listed here.

[Betaine degradation, bacteria, betaine => pyruvate (module M00975, partly present)]
3. Sarcosine <=> Glycine. Sarcosine + H2O + Oxygen <=> Glycine + Formaldehyde + Hydrogen peroxide (R00610, EC 1.5.3.1). Catalysed by sarcosine oxidase, subunit alpha: SK095_20230; sarcosine oxidase, subunit beta: SK095_20240; sarcosine oxidase, subunit delta: SK095_20235; sarcosine oxidase, subunit gamma: SK095_20225. Alternatively: Sarcosine + Tetrahydrofolate + Oxygen <=> Glycine + 5,10-Methylenetetrahydrofolate + Hydrogen peroxide (R12967, EC 1.5.3.24). Catalysed by sarcosine oxidase, subunit alpha: SK095_20230; sarcosine oxidase, subunit beta: SK095_20240; sarcosine oxidase, subunit delta: SK095_20235; sarcosine oxidase, subunit gamma: SK095_20225.
4. Glycine <=> L-Serine. 5,10-Methylenetetrahydrofolate + Glycine + H2O <=> Tetrahydrofolate + L-Serine (R00945, EC 2.1.2.1). Catalysed by glycine hydroxymethyltransferase: glyA (SK095_12835).
5. L-Serine <=> Pyruvate. L-Serine <=> Pyruvate + Ammonia (R00220, EC 4.3.1.19). Catalysed by threonine dehydratase: ilvA (SK095_17205).

[UDP-ManNAc3NAcA biosynthesis, UDP-GlcNAc => UDP-ManNAc3NAcA (module M01035, partly present)]
1. UDP-N-acetyl-alpha-D-glucosamine <=> UDP-N-acetyl-2-amino-2-deoxy-D-glucuronate. Reaction R00421 (tviB), as in step 1 of module M01036.
2. UDP-N-acetyl-2-amino-2-deoxy-D-glucuronate <=> UDP-2-acetamido-2-deoxy-alpha-D-ribo-hex-3-uluronate. UDP-N-acetyl-2-amino-2-deoxy-D-glucuronate + NAD+ <=> UDP-2-acetamido-2-deoxy-alpha-D-ribo-hex-3-uluronate + NADH + H+ (R10140, EC 1.1.1.335). Catalysed by UDP-N-acetyl-2-amino-2-deoxyglucuronate dehydrogenase: SK095_08290.
3. UDP-2-acetamido-2-deoxy-alpha-D-ribo-hex-3-uluronate <=> UDP-2-acetamido-3-amino-2,3-dideoxy-alpha-D-glucuronate. UDP-2-acetamido-2-deoxy-alpha-D-ribo-hex-3-uluronate + L-Glutamate <=> UDP-2-acetamido-3-amino-2,3-dideoxy-alpha-D-glucuronate + 2-Oxoglutarate (R10141, EC 2.6.1.98). Catalysed by UDP-2-acetamido-2-deoxy-ribo-hexuluronate aminotransferase: SK095_08345.
4. UDP-2-acetamido-3-amino-2,3-dideoxy-alpha-D-glucuronate <=> UDP-2,3-diacetamido-2,3-dideoxy-alpha-D-glucuronate. Acetyl-CoA + UDP-2-acetamido-3-amino-2,3-dideoxy-alpha-D-glucuronate <=> CoA + UDP-2,3-diacetamido-2,3-dideoxy-alpha-D-glucuronate (R10100, EC 2.3.1.201). Catalysed by UDP-2-acetamido-3-amino-2,3-dideoxy-glucuronate N-acetyltransferase: wbpD (SK095_08295).
5. UDP-2,3-diacetamido-2,3-dideoxy-alpha-D-glucuronate <=> UDP-2,3-diacetamido-2,3-dideoxy-alpha-D-mannuronate. Reaction R09600.

[C10-C20 isoprenoid biosynthesis, bacteria (module M00364, partly present)]
1. Dimethylallyl diphosphate + Isopentenyl diphosphate <=> Geranyl diphosphate. Dimethylallyl diphosphate + Isopentenyl diphosphate <=> Diphosphate + Geranyl diphosphate (R01658, EC 2.5.1.1). Catalysed by geranylgeranyl diphosphate synthase, type II: SK095_13770.
2. Geranyl diphosphate + Isopentenyl diphosphate <=> trans,trans-Farnesyl diphosphate. Geranyl diphosphate + Isopentenyl diphosphate <=> Diphosphate + trans,trans-Farnesyl diphosphate (R02003, EC 2.5.1.10). Catalysed by geranylgeranyl diphosphate synthase, type II: SK095_13770.
3. trans,trans-Farnesyl diphosphate + Isopentenyl diphosphate <=> Geranylgeranyl diphosphate. trans,trans-Farnesyl diphosphate + Isopentenyl diphosphate <=> Diphosphate + Geranylgeranyl diphosphate (R02061, EC 2.5.1.29). Catalysed by geranylgeranyl diphosphate synthase, type II: SK095_13770.

[Methionine degradation (module M00035, partly present)]
1. L-Methionine <=> S-Adenosyl-L-methionine. Reaction R00177 (SK095_01555, metK), as in step 1 of module M00034.
2. S-Adenosyl-L-methionine <=> S-Adenosyl-L-homocysteine. S-Adenosyl-L-methionine + DNA cytosine <=> S-Adenosyl-L-homocysteine + 5-Methylcytosine in DNA (R04858, EC 2.1.1.37). Catalysed by DNA (cytosine-5)-methyltransferase 1: dcm (SK095_13220), SK095_13230.
3. S-Adenosyl-L-homocysteine <=> L-Homocysteine. S-Adenosyl-L-homocysteine + H2O <=> Adenosine + L-Homocysteine (R00192, EC 3.13.2.1). Catalysed by adenosylhomocysteinase: ahcY (SK095_13325).
4. L-Serine + L-Homocysteine <=> L-Cystathionine. Reaction R01290.

[C1-unit interconversion, prokaryotes (module M00140, partly present)]
1. Tetrahydrofolate <=> 5,10-Methylenetetrahydrofolate. Reaction R00945 (glyA), as in step 4 of module M00975.
2. 5,10-Methylenetetrahydrofolate <=> 5,10-Methenyltetrahydrofolate. 5,10-Methylenetetrahydrofolate + NADP+ <=> 5,10-Methenyltetrahydrofolate + NADPH (R01220, EC 1.5.1.5). Catalysed by methylenetetrahydrofolate dehydrogenase (NADP+) / methenyltetrahydrofolate cyclohydrolase: folD (SK095_07980), folD (SK095_20245).
3. 5,10-Methenyltetrahydrofolate <=> 10-Formyltetrahydrofolate. 5,10-Methenyltetrahydrofolate + H2O <=> 10-Formyltetrahydrofolate + H+ (R01655, EC 3.5.4.9). Catalysed by methylenetetrahydrofolate dehydrogenase (NADP+) / methenyltetrahydrofolate cyclohydrolase: folD.
4. 10-Formyltetrahydrofolate <=> Tetrahydrofolate. Reaction R00943.

[Isoleucine biosynthesis, pyruvate => 2-oxobutanoate (module M00535, partly present)]
1. Pyruvate <=> (R)-2-Methylmalate. Reaction R07399.
2. (R)-2-Methylmalate <=> 2-Methylmaleate. (R)-2-Methylmalate <=> 2-Methylmaleate + H2O (R03896, EC 4.2.1.35). Catalysed by 3-isopropylmalate/(R)-2-methylmalate dehydratase large subunit: leuC; 3-isopropylmalate/(R)-2-methylmalate dehydratase small subunit: leuD.
3. 2-Methylmaleate <=> D-erythro-3-Methylmalate. 2-Methylmaleate + H2O <=> D-erythro-3-Methylmalate (R03898, EC 4.2.1.35). Catalysed by 3-isopropylmalate/(R)-2-methylmalate dehydratase large subunit: leuC; 3-isopropylmalate/(R)-2-methylmalate dehydratase small subunit: leuD.
4. D-erythro-3-Methylmalate <=> 2-Oxobutanoate. 2-Oxobutanoate + CO2 + NADH + H+ <=> D-erythro-3-Methylmalate + NAD+ (R00994, EC 1.1.1.85). Catalysed by 3-isopropylmalate dehydrogenase: leuB.

[Thiamine salvage pathway, HMP/HET => TMP (module M00899, partly present)]
1. 5-(2-Hydroxyethyl)-4-methylthiazole <=> 4-Methyl-5-(2-phosphooxyethyl)thiazole. Reaction R04448.
2. New starting compound: 4-Amino-5-hydroxymethyl-2-methylpyrimidine <=> 4-Amino-2-methyl-5-(phosphooxymethyl)pyrimidine. ATP + 4-Amino-5-hydroxymethyl-2-methylpyrimidine <=> ADP + 4-Amino-2-methyl-5-(phosphooxymethyl)pyrimidine (R03471, EC 2.7.1.49). Catalysed by hydroxymethylpyrimidine/phosphomethylpyrimidine kinase: SK095_11620.
3. 4-Amino-2-methyl-5-(phosphooxymethyl)pyrimidine <=> 4-Amino-5-hydroxymethyl-2-methylpyrimidine diphosphate. Reaction R04509 (SK095_11620), as in step 7 of module M00895.
4. 4-Amino-5-hydroxymethyl-2-methylpyrimidine diphosphate + 4-Methyl-5-(2-phosphooxyethyl)thiazole <=> Thiamin monophosphate. 4-Amino-5-hydroxymethyl-2-methylpyrimidine diphosphate + 4-Methyl-5-(2-phosphooxyethyl)thiazole <=> Diphosphate + Thiamin monophosphate (R03223, EC 2.5.1.3). Catalysed by thiamine-phosphate pyrophosphorylase: thiE.

[GDP-D-Rha4N biosynthesis, Fru-6P => GDP-D-Rha4N (module M01006, partly present)]
1. D-Fructose 6-phosphate <=> D-Mannose 6-phosphate. Reaction R00772.
2. D-Mannose 6-phosphate <=> D-Mannose 1-phosphate (R01818, EC 5.4.2.8). Catalysed by phosphomannomutase: SK095_08530; phosphomannomutase / phosphoglucomutase: SK095_15640.
3. D-Mannose 1-phosphate <=> GDP-mannose. GTP + D-Mannose 1-phosphate <=> Diphosphate + GDP-mannose (R00885, EC 2.7.7.13). Catalysed by mannose-1-phosphate guanylyltransferase: SK095_18560.
4. GDP-mannose <=> GDP-4-dehydro-6-deoxy-D-mannose. Reaction R00888 (gmd), as in step 1 of module M01017.
5. GDP-4-dehydro-6-deoxy-D-mannose <=> GDP-4-amino-4,6-dideoxy-alpha-D-mannose. Reaction R10460.

[GDP-DDmanHep biosynthesis, sedoheptulose-7P => GDP-DDmanHep (module M01028, partly present)]
1. Sedoheptulose 7-phosphate <=> D-glycero-alpha-D-manno-Heptose 7-phosphate (R09769, EC 5.3.1.28). Catalysed by D-sedoheptulose 7-phosphate isomerase: SK095_19580.
2. D-glycero-alpha-D-manno-Heptose 7-phosphate <=> D-glycero-alpha-D-manno-Heptose 1,7-bisphosphate. Reaction R09770.
3. D-glycero-alpha-D-manno-Heptose 1,7-bisphosphate <=> D-glycero-alpha-D-manno-Heptose 1-phosphate. D-glycero-alpha-D-manno-Heptose 1,7-bisphosphate + H2O <=> D-glycero-alpha-D-manno-Heptose 1-phosphate + Orthophosphate (R09771, EC 3.1.3.83). Catalysed by D-glycero-D-manno-heptose 1,7-bisphosphate phosphatase: gmhB.
4. D-glycero-alpha-D-manno-Heptose 1-phosphate <=> GDP-D-glycero-alpha-D-manno-heptose. Reaction R09772.

[Dimethylsulfoniopropionate (DMSP) degradation, demethylation pathway, DMSP => methanethiol (module M00990, partly present)]
1. S,S-Dimethyl-beta-propiothetin <=> 3-(Methylthio)propanoate. Reaction R10333.
2. 3-(Methylthio)propanoate <=> 3-(Methylthio)propanoyl-CoA. ATP + 3-(Methylthio)propanoate + CoA <=> AMP + Diphosphate + 3-(Methylthio)propanoyl-CoA (R10820, EC 6.2.1.44). Catalysed by 3-(methylthio)propionyl---CoA ligase: SK095_02195, SK095_13685.
3. 3-(Methylthio)propanoyl-CoA <=> 3-(Methylthio)acryloyl-CoA. 3-(Methylthio)propanoyl-CoA + Acceptor <=> 3-(Methylthio)acryloyl-CoA + Reduced acceptor (R11130, EC 1.3.99.41). Catalysed by 3-(methylsulfanyl)propanoyl-CoA dehydrogenase: SK095_03935, SK095_13700, SK095_17945.
4. 3-(Methylthio)acryloyl-CoA <=> Methanethiol + Acetaldehyde. Reaction R10936.

[Further reactions]
- (25R)-3alpha,7alpha,12alpha-Trihydroxy-5beta-cholestan-26-oyl-CoA <=> (25S)-3alpha,7alpha,12alpha-Trihydroxy-5beta-cholestan-26-oyl-CoA (R08734, EC 5.1.99.4). Catalysed by alpha-methylacyl-CoA racemase: SK095_02200.
- (25R)-3alpha,7alpha-Dihydroxy-5beta-cholestanoyl-CoA <=> (25S)-3alpha,7alpha-Dihydroxy-5beta-cholestanoyl-CoA (R08739, EC 5.1.99.4). Catalysed by alpha-methylacyl-CoA racemase: SK095_02200.
- 3-Hydroxypropionyl-CoA <=> Propenoyl-CoA. 3-Hydroxypropionyl-CoA <=> Propenoyl-CoA + H2O (R03045, EC 4.2.1.17). Catalysed by enoyl-CoA hydratase: SK095_02190, SK095_03680, paaF; 3-hydroxyacyl-CoA dehydrogenase / enoyl-CoA hydratase / 3-hydroxybutyryl-CoA epimerase / enoyl-CoA isomerase: fadB.
- 3-Oxo-OPC8-CoA <=> OPC6-CoA. OPC6-CoA + Acetyl-CoA <=> CoA + 3-Oxo-OPC8-CoA (R07891, EC 2.3.1.16). Catalysed by acetyl-CoA acyltransferase: fadA, SK095_03305, SK095_03425.
- 3-Oxo-OPC6-CoA <=> OPC4-CoA. OPC4-CoA + Acetyl-CoA <=> CoA + 3-Oxo-OPC6-CoA (R07895, EC 2.3.1.16). Catalysed by acetyl-CoA acyltransferase: fadA, SK095_03305, SK095_03425.
- 3-Oxo-OPC4-CoA <=> (+)-7-Isojasmonic acid CoA. (+)-7-Isojasmonic acid CoA + Acetyl-CoA <=> CoA + 3-Oxo-OPC4-CoA (R07899, EC 2.3.1.16). Catalysed by acetyl-CoA acyltransferase: fadA, SK095_03305, SK095_03425.
- 2-Oxoglutarate + Acetyl-CoA <=> (R)-2-Hydroxybutane-1,2,4-tricarboxylate. Acetyl-CoA + H2O + 2-Oxoglutarate <=> (R)-2-Hydroxybutane-1,2,4-tricarboxylate + CoA (R00271, EC 2.3.3.14). Catalysed by homocitrate synthase NifV: nifV (SK095_09295).
- Acetoacetyl-CoA <=> (R)-3-Hydroxybutanoyl-CoA. (R)-3-Hydroxybutanoyl-CoA + NADP+ <=> Acetoacetyl-CoA + NADPH + H+ (R01977, EC 1.1.1.36). Catalysed by acetoacetyl-CoA reductase: SK095_02730.
- (R)-3-Hydroxybutanoyl-CoA <=> Crotonoyl-CoA. (R)-3-Hydroxybutanoyl-CoA <=> Crotonoyl-CoA + H2O (R03027, EC 4.2.1.55). Catalysed by 3-hydroxybutyryl-CoA dehydratase: SK095_10590.
- 2-Oxoglutarate <=> L-Glutamate. L-Glutamate + NADP+ + H2O <=> 2-Oxoglutarate + Ammonia + NADPH + H+ (R00248, EC 1.4.1.13, 1.4.1.4). Catalysed by glutamate dehydrogenase (NADP+): gdhA (SK095_12005); glutamate synthase (NADPH) large chain: gltB (SK095_18380); glutamate synthase (NADPH) small chain: SK095_18385.
- D-Erythrose 4-phosphate + Glycerone phosphate <=> Sedoheptulose 1,7-bisphosphate. Sedoheptulose 1,7-bisphosphate <=> Glycerone phosphate + D-Erythrose 4-phosphate (R01829, EC 4.1.2.13). Catalysed by fructose-bisphosphate aldolase, class II: fba.
- trans-Anhydromevalonate 5-phosphate <=> Isopentenyl phosphate. trans-Anhydromevalonate 5-phosphate <=> Isopentenyl phosphate + CO2 (R12895, EC 4.1.1.126). Catalysed by flavin prenyltransferase: ubiX.
- L-Lysine <=> D-Lysine (R00460, EC 5.1.1.10). Catalysed by amino-acid racemase: alr (SK095_02320).
- L-2-Aminoadipate <=> 2-Oxoadipate. L-2-Aminoadipate + 2-Oxoglutarate <=> 2-Oxoadipate + L-Glutamate (R01939, EC 2.6.1.39). Catalysed by 2-aminoadipate transaminase: SK095_02250.
- 2-Oxoadipate <=> (R)-2-Hydroxyglutarate. 2-Oxoadipate + Oxygen <=> (R)-2-Hydroxyglutarate + CO2 (R13011, EC 1.13.11.93). Catalysed by 2-oxoadipate dioxygenase/decarboxylase: SK095_02255.
- Hydroxypyruvate <=> D-Glycerate. D-Glycerate + NAD+ <=> Hydroxypyruvate + NADH + H+ (R01388, EC 1.1.1.29, 1.1.1.81). Catalysed by glycerate dehydrogenase: SK095_18790; glyoxylate/hydroxypyruvate/2-ketogluconate reductase: SK095_04905, SK095_06560.
- D-Glycerate <=> 2-Phospho-D-glycerate. D-Glycerate + ATP <=> 2-Phospho-D-glycerate + ADP (R08572, EC 2.7.1.165). Catalysed by glycerate 2-kinase: SK095_02285.
- 2-Phosphoglycolate <=> Glycolate. 2-Phosphoglycolate + H2O <=> Glycolate + Orthophosphate (R01334, EC 3.1.3.18). Catalysed by phosphoglycolate phosphatase: SK095_00985, SK095_04960, SK095_16260.
- Hydroxypyruvate <=> D-Glycerate. D-Glycerate + NADP+ <=> Hydroxypyruvate + NADPH + H+ (R01392, EC 1.1.1.79, 1.1.1.81). Catalysed by glyoxylate/hydroxypyruvate/2-ketogluconate reductase: SK095_04905, SK095_06560.
- Uridine <=> alpha-D-Ribose 1-phosphate. Uridine + Orthophosphate <=> Uracil + alpha-D-Ribose 1-phosphate (R01876, EC 2.4.2.2). Catalysed by purine/pyrimidine-nucleoside phosphorylase: SK095_01765.
- 1,4-Dihydroxy-2-naphthoate + all-trans-Polyprenyl diphosphate <=> Demethylmenaquinol. all-trans-Polyprenyl diphosphate + 1,4-Dihydroxy-2-naphthoate <=> Demethylmenaquinol + Diphosphate + CO2 (R10757, EC 2.5.1.74). Catalysed by 1,4-dihydroxy-2-naphthoate polyprenyltransferase: SK095_20805.
- Demethylmenaquinol <=> Menaquinol. Demethylmenaquinol + S-Adenosyl-L-methionine <=> Menaquinol + S-Adenosyl-L-homocysteine (R09736, EC 2.1.1.163). Catalysed by demethylmenaquinone methyltransferase / 2-methoxy-6-polyprenyl-1,4-benzoquinol methylase: ubiE.
- Coproporphyrin III <=> Fe-coproporphyrin III. Fe-coproporphyrin III + 2 H+ <=> Coproporphyrin III + Fe2+ (R11329, EC 4.99.1.9). Catalysed by protoporphyrin/coproporphyrin ferrochelatase: hemH.
- Oxaloacetate <=> L-Aspartate. L-Aspartate + 2-Oxoglutarate <=> Oxaloacetate + L-Glutamate (R00355, EC 2.6.1.1). Catalysed by aspartate aminotransferase: SK095_04205.
- Pyruvate <=> L-Alanine. L-Alanine + 2-Oxoglutarate <=> Pyruvate + L-Glutamate (R00258, EC 2.6.1.2). Catalysed by alanine-synthesizing transaminase: SK095_07020.
- 2-Hydroxy-6-oxo-6-phenylhexa-2,4-dienoate <=> 2-Hydroxy-2,4-pentadienoate + Benzoate. 2-Hydroxy-6-oxo-6-phenylhexa-2,4-dienoate + H2O <=> Benzoate + 2-Hydroxy-2,4-pentadienoate (R02606, EC 3.7.1.8). Catalysed by 2,6-dioxo-6-phenylhexa-3-enoate hydrolase: SK095_05170.
- 2-Hydroxy-6-oxo-6-(4'-chlorophenyl)-hexa-2,4-dienoate <=> 2-Hydroxy-2,4-pentadienoate + 4-Chlorobenzoate. 2-Hydroxy-6-oxo-6-(4'-chlorophenyl)-hexa-2,4-dienoate + H2O <=> 4-Chlorobenzoate + 2-Hydroxy-2,4-pentadienoate (R05359, EC 3.7.1.8). Catalysed by 2,6-dioxo-6-phenylhexa-3-enoate hydrolase: SK095_05170.
- N-Acetyl-L-citrulline <=> L-Citrulline. N-Acetyl-L-citrulline + H2O <=> Acetate + L-Citrulline (R09107, EC 3.5.1.16). Catalysed by acetylornithine deacetylase: SK095_16885, argE.
- Anthraniloyl-CoA <=> 2-Methylquinolin-4-ol. Anthraniloyl-CoA + 2 Malonyl-CoA <=> 2-Methylquinolin-4-ol + 3 CO2 + 3 CoA (R12049, EC 2.3.1.-). Catalysed by acyl carrier protein: acpP (SK095_01025).
- Indoleglycerol phosphate <=> Indole. Indoleglycerol phosphate <=> Indole + D-Glyceraldehyde 3-phosphate (R02340, EC 4.2.1.20). Catalysed by tryptophan synthase alpha chain: trpA; tryptophan synthase beta chain: trpB.
- Nitrogen <=> Ammonia. 16 ATP + Nitrogen + 8 Reduced ferredoxin + 8 H+ + 16 H2O <=> 16 Orthophosphate + 16 ADP + 8 Oxidized ferredoxin + 2 Ammonia + Hydrogen (R05185, EC 1.18.6.1). Catalysed by nitrogenase molybdenum-iron protein alpha chain: nifD (SK095_09435); nitrogenase iron protein NifH: nifH (SK095_09440); nitrogenase molybdenum-iron protein beta chain: nifK (SK095_09430).
- L-2-Amino-6-oxoheptanedioate <=> meso-2,6-Diaminoheptanedioate. meso-2,6-Diaminoheptanedioate + NADP+ + H2O <=> L-2-Amino-6-oxoheptanedioate + Ammonia + NADPH + H+ (R02755, EC 1.4.1.16). Catalysed by diaminopimelate dehydrogenase: SK095_02220.
- Acetate <=> Acetyl-CoA. ATP + Acetate + CoA <=> AMP + Diphosphate + Acetyl-CoA (R00235, EC 6.2.1.1). Catalysed by acetyl-CoA synthetase: acs (SK095_12470).
- 2-Aminomuconate semialdehyde <=> 2-Aminomuconate. 2-Aminomuconate semialdehyde + NAD+ + H2O <=> 2-Aminomuconate + H+ + NADH (R03889, EC 1.2.1.32). Catalysed by aminomuconate-semialdehyde/2-hydroxymuconate-6-semialdehyde dehydrogenase: SK095_02825, SK095_14870.
- CO2 <=> Formate. CO2 + Hydrogen <=> Formate (R12754, EC 1.17.98.5). Catalysed by formate dehydrogenase (hydrogenase) / hydrogen-dependent carbon dioxide reductase: fdhF (SK095_02690).
- 5,10-Methylenetetrahydrofolate <=> 5-Methyltetrahydrofolate. 5-Methyltetrahydrofolate + NAD+ <=> 5,10-Methylenetetrahydrofolate + NADH + H+ (R07168, EC 1.5.1.54). Catalysed by methylenetetrahydrofolate reductase (NADH): metF (SK095_13330).
- 5-Aminopentanal <=> 5-Aminopentanoate. 5-Aminopentanal + NAD+ + H2O <=> 5-Aminopentanoate + NADH + H+ (R12215, EC 1.2.1.19). Catalysed by aminobutyraldehyde dehydrogenase: SK095_05765.
- Thiamin monophosphate <=> Thiamine. Thiamin monophosphate + H2O <=> Thiamine + Orthophosphate (R02135, EC 3.1.3.100). Catalysed by ribosome biogenesis GTPase / thiamine phosphate phosphatase: rsgA (SK095_18740).
- 5-Hydroxyisourate <=> 5-Hydroxy-2-oxo-4-ureido-2,5-dihydro-1H-imidazole-5-carboxylate. 5-Hydroxyisourate + H2O <=> 5-Hydroxy-2-oxo-4-ureido-2,5-dihydro-1H-imidazole-5-carboxylate (R06601, EC 3.5.2.17). Catalysed by 5-hydroxyisourate hydrolase: uraH (SK095_20940).
- L-Threonine <=> 2-Oxobutanoate. L-Threonine <=> 2-Oxobutanoate + Ammonia (R00996, EC 4.3.1.19). Catalysed by threonine dehydratase: ilvA.
- 7,8-Dihydroneopterin 3'-triphosphate <=> 6-Pyruvoyltetrahydropterin. 7,8-Dihydroneopterin 3'-triphosphate <=> 6-Pyruvoyltetrahydropterin + Triphosphate (R04286, EC 4.2.3.12). Catalysed by 6-pyruvoyltetrahydropterin/6-carboxytetrahydropterin synthase: queD, SK095_14550.
- Ammonia <=> L-Glutamine. ATP + L-Glutamate + Ammonia <=> ADP + Orthophosphate + L-Glutamine (R00253, EC 6.3.1.2). Catalysed by glutamine synthetase: SK095_05720, SK095_08725, SK095_14105, SK095_15415, SK095_15425, glnA (SK095_18080), glnT (SK095_20340).
- 3-Oxopropanoate <=> Acetyl-CoA. 3-Oxopropanoate + CoA + NAD+ <=> Acetyl-CoA + CO2 + NADH + H+ (R00705, EC 1.2.1.18, 1.2.1.27). Catalysed by malonate-semialdehyde dehydrogenase (acetylating) / methylmalonate-semialdehyde dehydrogenase: SK095_02385.
- 3-Oxopropanoate <=> Acetyl-CoA. 3-Oxopropanoate + CoA + NADP+ <=> Acetyl-CoA + CO2 + NADPH + H+ (R00706, EC 1.2.1.18). Catalysed by malonate-semialdehyde dehydrogenase (acetylating) / methylmalonate-semialdehyde dehydrogenase: SK095_02385.
- Reduced FMN <=> FMN. Reduced FMN + NAD+ <=> FMN + NADH + H+ (R05705, EC 1.5.1.36). Catalysed by flavin reductase (NADH): hpaC (SK095_18040), hpaC (SK095_18045); 4-hydroxyphenylacetate 3-hydroxylase, reductase component: SK095_05160, SK095_17810, SK095_20160.
- 8-Amino-7-(carboxyamino)nonanoate <=> Dethiobiotin. 8-Amino-7-(carboxyamino)nonanoate + ATP <=> Dethiobiotin + ADP + Orthophosphate (R12934, EC 6.3.3.3). Catalysed by dethiobiotin synthetase: bioD.
- CDP-4-dehydro-6-deoxy-D-glucose <=> CDP-4-dehydro-3,6-dideoxy-D-glucose. CDP-4-dehydro-3,6-dideoxy-D-glucose + NAD+ + H2O <=> CDP-4-dehydro-6-deoxy-D-glucose + NADH + H+ (R03391, EC 1.17.1.1). Catalysed by CDP-4-dehydro-6-deoxyglucose reductase, E3: SK095_16035.
- CDP-4-dehydro-6-deoxy-D-glucose <=> CDP-4-dehydro-3,6-dideoxy-D-glucose. CDP-4-dehydro-3,6-dideoxy-D-glucose + NADP+ + H2O <=> CDP-4-dehydro-6-deoxy-D-glucose + NADPH + H+ (R03392, EC 1.17.1.1). Catalysed by CDP-4-dehydro-6-deoxyglucose reductase, E3: SK095_16035.
- 1D-myo-Inositol 3-phosphate <=> myo-Inositol. 1D-myo-Inositol 3-phosphate + H2O <=> myo-Inositol + Orthophosphate (R01187, EC 3.1.3.25). Catalysed by myo-inositol-1(or 4)-monophosphatase: SK095_01360, suhB (SK095_18995).
- L-Arginine <=> Agmatine. L-Arginine <=> Agmatine + CO2 (R00566, EC 4.1.1.19). Catalysed by arginine decarboxylase: SK095_04545, SK095_07870; arginine decarboxylase: speA (SK095_13600).
- N-Acetylputrescine <=> N4-Acetylaminobutanal. N-Acetylputrescine + H2O + Oxygen <=> N4-Acetylaminobutanal + Ammonia + Hydrogen peroxide (R04025, EC 1.4.3.4). Catalysed by monoamine oxidase: SK095_12265.
- (S)-Malate <=> Pyruvate + CO2. (S)-Malate + NADP+ <=> Pyruvate + CO2 + NADPH + H+ (R00216, EC 1.1.1.40). Catalysed by malate dehydrogenase (oxaloacetate-decarboxylating)(NADP+): SK095_18330.
- UDP-alpha-D-galactose <=> UDP-glucose. UDP-glucose <=> UDP-alpha-D-galactose (R00291, EC 5.1.3.2). Catalysed by UDP-glucose 4-epimerase: SK095_16640.
- 2-Oxo-2,3-dihydrofuran-5-acetate <=> 3-Oxoadipate. 2-Oxo-2,3-dihydrofuran-5-acetate + H2O <=> 3-Oxoadipate (R02991, EC 3.1.1.24). Catalysed by 3-oxoadipate enol-lactonase: pcaD (SK095_06205).
- 1-Acyl-sn-glycerol 3-phosphate <=> Phosphatidate. Phosphatidate + CoA <=> 1-Acyl-sn-glycerol 3-phosphate + Acyl-CoA (R02241, EC 2.3.1.51). Catalysed by 1-acyl-sn-glycerol-3-phosphate acyltransferase: SK095_14810.
- (S)-1-Pyrroline-5-carboxylate <=> L-Proline. L-Proline + NAD+ <=> (S)-1-Pyrroline-5-carboxylate + NADH + H+ (R01248, EC 1.5.1.2). Catalysed by pyrroline-5-carboxylate reductase: proC.
- dTDP-4-oxo-6-deoxy-D-glucose <=> dTDP-4-amino-4,6-dideoxy-D-galactose. dTDP-4-amino-4,6-dideoxy-D-galactose + 2-Oxoglutarate <=> dTDP-4-oxo-6-deoxy-D-glucose + L-Glutamate (R04438, EC 2.6.1.59). Catalysed by dTDP-4-amino-4,6-dideoxygalactose transaminase: rffA (SK095_08450).
- dTDP-4-amino-4,6-dideoxy-D-glucose <=> dTDP-4-acetamido-4,6-dideoxy-D-glucose. Acetyl-CoA + dTDP-4-amino-4,6-dideoxy-D-glucose <=> CoA + dTDP-4-acetamido-4,6-dideoxy-D-glucose (R10174, EC 2.3.1.209). Catalysed by dTDP-4-amino-4,6-dideoxy-D-glucose acyltransferase: SK095_08445.
- Prephenate <=> 3-(4-Hydroxyphenyl)pyruvate. Prephenate + NAD+ <=> 3-(4-Hydroxyphenyl)pyruvate + CO2 + NADH + H+ (R01728, EC 1.3.1.12). Catalysed by cyclohexadieny/prephenate dehydrogenase / 3-phosphoshikimate 1-carboxyvinyltransferase: SK095_10685.
- L-Ornithine <=> D-Ornithine (R00672, EC 5.1.1.10). Catalysed by amino-acid racemase: alr.
- L-Arogenate <=> L-Phenylalanine. L-Arogenate <=> L-Phenylalanine + H2O + CO2 (R00691, EC 4.2.1.51). Catalysed by chorismate mutase / prephenate dehydratase: pheA.
- Benzene <=> Phenol. Benzene + Oxygen + NADH + H+ <=> Phenol + NAD+ + H2O (R10042, EC 1.14.13.244). Catalysed by phenol/toluene 2-monooxygenase (NADH) P3/A3: SK095_02875; phenol/toluene 2-monooxygenase (NADH) P1/A1: SK095_02885; phenol/toluene 2-monooxygenase (NADH) P2/A2: SK095_02880; phenol/toluene 2-monooxygenase (NADH) P4/A4: SK095_02870; phenol/toluene 2-monooxygenase (NADH) P5/A5: SK095_02865.
- Phenol <=> Catechol. Phenol + Oxygen + NADH + H+ <=> Catechol + NAD+ + H2O (R10043, EC 1.14.13.244). Catalysed by phenol/toluene 2-monooxygenase (NADH) P3/A3: SK095_02875; phenol/toluene 2-monooxygenase (NADH) P1/A1: SK095_02885; phenol/toluene 2-monooxygenase (NADH) P2/A2: SK095_02880; phenol/toluene 2-monooxygenase (NADH) P4/A4: SK095_02870; phenol/toluene 2-monooxygenase (NADH) P5/A5: SK095_02865.
- D-Glucose 1-phosphate <=> D-Glucose 6-phosphate (R08639, EC 5.4.2.2). Catalysed by phosphomannomutase / phosphoglucomutase: SK095_15640.
- Hexadecanoic acid <=> Palmitoyl-CoA. ATP + Hexadecanoic acid + CoA <=> AMP + Palmitoyl-CoA + Diphosphate (R01280, EC 6.2.1.3). Catalysed by long-chain-fatty-acid---CoA ligase: fadD1 (SK095_10585).
- Ubiquinone + NADH + H+ => Ubiquinol + NAD+. Ubiquinone + NADH + H+ + 4 H+ <=> Ubiquinol + NAD+ + 4 H+ (R11945, EC 7.1.1.2). Catalysed by NADH-quinone oxidoreductase subunit A: SK095_12670; NADH-quinone oxidoreductase subunit B: SK095_12675; NADH-quinone oxidoreductase subunit E: nuoE (SK095_12685); NADH-quinone oxidoreductase subunit F: nuoF (SK095_12690); NADH-quinone oxidoreductase subunit G: nuoG (SK095_12695); NADH-quinone oxidoreductase subunit H: nuoH (SK095_12700); NADH-quinone oxidoreductase subunit I: nuoI (SK095_12705); NADH-quinone oxidoreductase subunit J: nuoJ (SK095_12710); NADH-quinone oxidoreductase subunit K: nuoK (SK095_12715); NADH-quinone oxidoreductase subunit L: nuoL (SK095_12720); NADH-quinone oxidoreductase subunit M: nuoM (SK095_12725); NADH-quinone oxidoreductase subunit N: nuoN (SK095_12730); NADH-quinone oxidoreductase subunit C/D: nuoC (SK095_12680).
- D-Ribose 5-phosphate <=> 5-Phospho-alpha-D-ribose 1-diphosphate. ATP + D-Ribose 5-phosphate <=> AMP + 5-Phospho-alpha-D-ribose 1-diphosphate (R01049, EC 2.7.6.1). Catalysed by ribose-phosphate pyrophosphokinase: SK095_12110, SK095_16740.
- 2-Oxoadipate <=> Glutaryl-CoA. 2-Oxoadipate + CoA + NAD+ <=> Glutaryl-CoA + CO2 + NADH + H+ (R01933, EC 1.2.1.-). Catalysed by dihydrolipoyl dehydrogenase: lpdA; 2-oxoglutarate dehydrogenase E2 component (dihydrolipoamide succinyltransferase): odhB.
- 3-Dehydroshikimate <=> 3,4-Dihydroxybenzoate. 3-Dehydroshikimate <=> 3,4-Dihydroxybenzoate + H2O (R01627, EC 4.2.1.118). Catalysed by 3-dehydroshikimate dehydratase: quiC (SK095_06165).
- Malonyl-[acyl-carrier protein] + Hexadecanoyl-[acp] <=> 3-Oxostearoyl-[acp]. Hexadecanoyl-[acp] + Malonyl-[acyl-carrier protein] <=> 3-Oxostearoyl-[acp] + Acyl-carrier protein + CO2 (R07762, EC 2.3.1.179, 2.3.1.41). Catalysed by 3-oxoacyl-[acyl-carrier-protein] synthase I: fabB; 3-oxoacyl-[acyl-carrier-protein] synthase II: fabF.
- 3-Oxostearoyl-[acp] <=> (3R)-3-Hydroxyoctadecanoyl-[acyl-carrier protein]. 3-Oxostearoyl-[acp] + NADPH + H+ <=> (3R)-3-Hydroxyoctadecanoyl-[acyl-carrier protein] + NADP+ (R07763, EC 1.1.1.100). Catalysed by 3-oxoacyl-[acyl-carrier protein] reductase: fabG, SK095_03220, SK095_03570, SK095_03625, SK095_05250, SK095_19750, SK095_20135.
- (3R)-3-Hydroxyoctadecanoyl-[acyl-carrier protein] <=> (2E)-Octadecenoyl-[acp]. (3R)-3-Hydroxyoctadecanoyl-[acyl-carrier protein] <=> (2E)-Octadecenoyl-[acp] + H2O (R07764, EC 2.3.1.-, 4.2.1.-). Catalysed by 3-hydroxyacyl-[acyl-carrier-protein] dehydratase: fabZ.
- (2E)-Octadecenoyl-[acp] <=> Octadecanoyl-[acyl-carrier protein]. (2E)-Octadecenoyl-[acp] + NADH + H+ <=> Octadecanoyl-[acyl-carrier protein] + NAD+ (R07765, EC 1.3.1.9). Catalysed by enoyl-[acyl-carrier protein] reductase I: fabI.
- Retinol <=> Retinal. Retinol + NAD+ <=> Retinal + NADH + H+ (R02124, EC 1.1.1.1). Catalysed by S-(hydroxymethyl)glutathione dehydrogenase / alcohol dehydrogenase: SK095_00390; alcohol dehydrogenase, propanol-preferring: adhP (SK095_20485).
- CoA <=> Acyl-carrier protein. CoA + Apo-[acyl-carrier protein] <=> Adenosine 3',5'-bisphosphate + Acyl-carrier protein (R01625, EC 2.7.8.7). Catalysed by enterobactin synthetase component D / holo-[acyl-carrier protein] synthase: SK095_21275.
- Acyl-carrier protein <=> Pantetheine 4'-phosphate. Acyl-carrier protein + H2O <=> Pantetheine 4'-phosphate + Apo-[acyl-carrier protein] (R01623, EC 3.1.4.14). Catalysed by acyl carrier protein phosphodiesterase: SK095_19890.
- Pantetheine 4'-phosphate <=> Dephospho-CoA. Dephospho-CoA + H2O <=> Pantetheine 4'-phosphate + AMP (R03036, EC 3.6.1.9). Catalysed by nucleoside triphosphate diphosphatase: mazG (SK095_10090).
- Acetoacetyl-CoA <=> Acetoacetate. Succinyl-CoA + Acetoacetate <=> Succinate + Acetoacetyl-CoA (R00410, EC 2.8.3.5). Catalysed by 3-oxoacid CoA-transferase subunit A: SK095_03855, SK095_13050; 3-oxoacid CoA-transferase subunit B: SK095_03860, SK095_13055.
- Acetoacetyl-CoA <=> (S)-3-Hydroxybutanoyl-CoA. (S)-3-Hydroxybutanoyl-CoA + NADP+ <=> Acetoacetyl-CoA + NADPH + H+ (R01976, EC 1.1.1.157). Catalysed by 3-hydroxybutyryl-CoA dehydrogenase: paaH.
- (S)-3-Hydroxybutanoyl-CoA <=> (R)-3-Hydroxybutanoyl-CoA (R03276, EC 5.1.2.3). Catalysed by 3-hydroxyacyl-CoA dehydrogenase / enoyl-CoA hydratase / 3-hydroxybutyryl-CoA epimerase / enoyl-CoA isomerase: fadB.
- (R)-3-Hydroxybutanoyl-CoA <=> Poly-beta-hydroxybutyrate. n (R)-3-Hydroxybutanoyl-CoA <=> Poly-beta-hydroxybutyrate + n CoA (R04254, EC 2.3.1.304). Catalysed by poly[(R)-3-hydroxyalkanoate] polymerase subunit PhaC: phaC (SK095_02715), phaC (SK095_02720), SK095_04820.
- 3-Oxopropanoate <=> beta-Alanine. L-Alanine + 3-Oxopropanoate <=> Pyruvate + beta-Alanine (R00907, EC 2.6.1.18). Catalysed by beta-alanine--pyruvate transaminase: SK095_03925.
- Propanoyl-CoA <=> Propanoyl phosphate. Propanoyl-CoA + Orthophosphate <=> Propanoyl phosphate + CoA (R00921, EC 2.3.1.8). Catalysed by phosphate acetyltransferase: pta.
- Propanoyl-CoA <=> 2-Methylacetoacetyl-CoA. Propanoyl-CoA + Acetyl-CoA <=> CoA + 2-Methylacetoacetyl-CoA (R00927, EC 2.3.1.16). Catalysed by acetyl-CoA acyltransferase: fadA, SK095_03305, SK095_03425.
- Propanoyl-CoA <=> Enzyme N6-(S-propyldihydrolipoyl)lysine. Propanoyl-CoA + Enzyme N6-(dihydrolipoyl)lysine <=> CoA + Enzyme N6-(S-propyldihydrolipoyl)lysine (R10998, EC 2.3.1.168). Catalysed by 2-oxoisovalerate dehydrogenase E2 component (dihydrolipoyl transacylase): SK095_11215.
- Fumarate <=> L-Aspartate. L-Aspartate <=> Fumarate + Ammonia (R00490, EC 4.3.1.1). Catalysed by aspartate ammonia-lyase: SK095_14195.
